Arginine and proline metabolism in Staphylococcus equorum KS1039
Subsystem of EMBL GEMs Staphylococcus equorum KS1039, a genome-scale metabolic model of Staphylococcus equorum KS1039. It holds 21 reactions and 21 genes.
The model file names no subsystems; reactions are grouped by the subsystem or pathway that their identifiers have in BiGG, VMH, KEGG or MetaCyc, so a group may be only a fragment of its pathway.

- 4-Aminobutanoate + 2-Oxoglutarate → L-Glutamate + Succinic semialdehyde in the cytosol. 4-aminobutyrate transaminase (EC 2.6.1.19), encoded by WP_056935988.1.
- Acetyl-CoA + L-Glutamate → N-Acetyl-L-glutamate + Coenzyme A + H+ in the cytosol. N-acetylglutamate synthase (EC 2.3.1.1), encoded by argJ [WP_002506545_1].
- N-Acetyl-L-glutamate + ATP → N-Acetyl-L-glutamyl 5-phosphate + ADP in the cytosol. Acetylglutamate kinase (EC 2.7.2.8), encoded by WP_002506546.1.
- N-Acetyl-L-glutamate 5-semialdehyde + Nicotinamide adenine dinucleotide phosphate + Phosphate ⇌ N-Acetyl-L-glutamyl 5-phosphate + H+ + Nicotinamide adenine dinucleotide phosphate - reduced in the cytosol. N-acetyl-g-glutamyl-phosphate reductase (EC 1.2.1.38), encoded by argC [WP_021338857_1].
- N2-Acetyl-L-ornithine + 2-Oxoglutarate ⇌ N-Acetyl-L-glutamate 5-semialdehyde + L-Glutamate in the cytosol. Acetylornithine transaminase (EC 2.6.1.11), encoded by rocD [WP_021338858_1].
- N-Acetyl-L-glutamate 5-semialdehyde + H2O → Acetate + L-Glutamate 5-semialdehyde in the cytosol. N-acetylornithine deacetylase, no gene assigned.
- L-Glutamate 5-semialdehyde → 1-Pyrroline-5-carboxylate + H+ + H2O in the cytosol. L-glutamate 5-semialdehyde dehydratase (spontaneous), spontaneous (no gene).
- 1-Pyrroline-5-carboxylate + 2 H2O + Nicotinamide adenine dinucleotide → L-Glutamate + H+ + Nicotinamide adenine dinucleotide - reduced in the cytosol. 1-pyrroline-5-carboxylate dehydrogenase (EC 1.5.1.12), encoded by WP_002511548.1.
- 1-Pyrroline-5-carboxylate + 2 H+ + Nicotinamide adenine dinucleotide phosphate - reduced → Nicotinamide adenine dinucleotide phosphate + L-Proline in the cytosol. Pyrroline-5-carboxylate reductase (EC 1.5.1.2), encoded by proC [WP_002507543_1].
- Flavin adenine dinucleotide oxidized + L-Proline → 1-Pyrroline-5-carboxylate + Flavin adenine dinucleotide reduced + H+ in the cytosol. Proline dehydrogenase (EC 1.5.99.8), encoded by I6I25_RS04025 [WP_002507293_1].
- H2O + Nicotinamide adenine dinucleotide phosphate + Succinic semialdehyde → 2 H+ + Nicotinamide adenine dinucleotide phosphate - reduced + Succinate in the cytosol. Succinate-semialdehyde dehydrogenase (NADP) (EC 1.2.1.79), encoded by I6I25_RS02680 [WP_002507062_1] or WP_002511609.1.
- 2 ATP + L-Glutamine + H2O + Bicarbonate → 2 ADP + Carbamoyl phosphate + L-Glutamate + 2 H+ + Phosphate in the cytosol. Carbamoyl-phosphate synthase (glutamine-hydrolysing) (EC 6.3.5.5), encoded by WP_056935494.1 and WP_056935495.1.
- Carbamoyl phosphate + Ornithine ⇌ L-Citrulline + H+ + Phosphate in the cytosol. Ornithine carbamoyltransferase (EC 2.1.3.3), encoded by argF [WP_002506553_1].
- L-Aspartate + ATP + L-Citrulline → AMP + N(omega)-(L-Arginino)succinate + H+ + Diphosphate in the cytosol. Argininosuccinate synthase (EC 6.3.4.5), encoded by WP_002512230.1.
- N(omega)-(L-Arginino)succinate ⇌ L-Arginine + Fumarate in the cytosol. Argininosuccinate lyase (EC 4.3.2.1), encoded by WP_056935414.1.
- L-Arginine + H+ → Agmatine + CO2 in the cytosol. Arginine decarboxylase (EC 4.1.1.19), encoded by WP_056935225.1.
- Agmatine + H2O → Putrescine + Urea in the cytosol. Agmatinase (EC 3.5.3.11), encoded by WP_002507017.1 or I6I25_RS09825 [WP_002508489_1].
- 2-Oxoglutarate + Putrescine → 4-Aminobutanal + L-Glutamate in the cytosol. Putrescine Transaminase (EC 2.6.1.82), no gene assigned.
- Ornithine → Ammonium + L-Proline in the cytosol. Ornithine cyclodeaminase (EC 4.3.1.12), encoded by WP_002511711.1 or WP_056935262.1.
- H+ + Ornithine → CO2 + Putrescine in the cytosol. Ornithine Decarboxylase (EC 4.1.1.17), encoded by WP_056935225.1.
- 2-Oxoglutarate + Ornithine → L-Glutamate + L-Glutamate 5-semialdehyde in the cytosol. Ornithine transaminase (EC 2.6.1.13), encoded by I6I25_RS07930 [WP_002508135_1].